Path2Models BMID000000142182: Nitrotoluene degradation
Organism: Mesorhizobium australicum (strain LMG 24608 / HAMBI 3006 / WSM2073)
1 reaction and 5 genes.
The model assigns no subsystems; reactions are grouped by the KEGG pathway of their KEGG reaction, so a group may be only a fragment of its pathway. Arrows are two-way because the pipeline did not curate directions.

- 2,4-Diamino-6-nitrotoluene <=> 2,4-Diamino-6-hydroxylaminotoluene in the intracellular. R08034 (EC 1.12.7.2, 1.12.99.6, 1.2.7.1, 1.2.7.4, 1.2.99.2, 2.1.1.245), encoded by MESAU_RS12140 or MESAU_RS12145 or MESAU_RS14320 or MESAU_RS18155 or MESAU_RS18165.

Genes: MESAU_RS12140, MESAU_RS12145, MESAU_RS14320, MESAU_RS18155, MESAU_RS18165